A KEGG organism pathway
Organism: Microcella daejeonensis (Prokaryotes > Bacteria > Actinomycetota > Microcella) (part 2 of 6)
Derived from the reference map by orthology, which does not show that the pathway is active here.

## Reaction sequence 13
4. L-Homoserine <=> O-Phospho-L-homoserine. ATP + L-Homoserine <=> ADP + O-Phospho-L-homoserine (R01771, EC 2.7.1.39). Catalysed by homoserine kinase: thrB (OVN18_10270).
5. O-Phospho-L-homoserine <=> L-Threonine. O-Phospho-L-homoserine + H2O <=> L-Threonine + Orthophosphate (R01466, EC 4.2.3.1). Catalysed by threonine synthase: thrC (OVN18_10265).

## Reaction sequence 14
1. UDP <=> dUDP. Reaction R02018 (OVN18_07860, OVN18_07865), as in step 7 of reaction sequence 11.
2. dUDP <=> dUTP. Reaction R02331 (ndk), as in step 8 of reaction sequence 11.
3. dUTP <=> dUMP. dUTP + H2O <=> dUMP + Diphosphate (R02100, EC 3.6.1.23). Catalysed by dUTP diphosphatase: dut (OVN18_11455).
4. dUMP <=> dTMP. 5,10-Methylenetetrahydrofolate + dUMP + NADPH + H+ <=> Tetrahydrofolate + dTMP + NADP+ (R06613, EC 2.1.1.148). Catalysed by thymidylate synthase (FAD): thyX (OVN18_00455).
5. dTMP <=> dTDP. ATP + dTMP <=> ADP + dTDP (R02094, EC 2.7.4.9). Catalysed by dTMP kinase: tmk (OVN18_07140).
6. dTDP <=> dTTP. ATP + dTDP <=> ADP + dTTP (R02093, EC 2.7.4.6). Catalysed by nucleoside-diphosphate kinase: ndk.

## Reaction sequence 15
1. Ammonia <=> L-Glutamine. ATP + L-Glutamate + Ammonia <=> ADP + Orthophosphate + L-Glutamine (R00253, EC 6.3.1.2). Catalysed by glutamine synthetase: OVN18_08730, OVN18_11315, glnA (OVN18_11325).
2. L-Glutamine <=> Carbamoyl phosphate. 2 ATP + L-Glutamine + HCO3- + H2O <=> 2 ADP + Orthophosphate + L-Glutamate + Carbamoyl phosphate (R00575, EC 6.3.5.5). Catalysed by carbamoyl-phosphate synthase large subunit: carB (OVN18_11760); carbamoyl-phosphate synthase small subunit: carA (OVN18_11755).
3. Carbamoyl phosphate <=> L-Citrulline. Carbamoyl phosphate + L-Ornithine <=> Orthophosphate + L-Citrulline (R01398, EC 2.1.3.3). Catalysed by ornithine carbamoyltransferase: argF (OVN18_00255).
4. L-Citrulline <=> N-(L-Arginino)succinate. ATP + L-Citrulline + L-Aspartate <=> AMP + Diphosphate + N-(L-Arginino)succinate (R01954, EC 6.3.4.5). Catalysed by argininosuccinate synthase: argG (OVN18_12915).
5. N-(L-Arginino)succinate <=> L-Arginine. N-(L-Arginino)succinate <=> Fumarate + L-Arginine (R01086, EC 4.3.2.1). Catalysed by argininosuccinate lyase: argH (OVN18_00250).
6. L-Arginine <=> CO2 + Ammonia. L-Arginine + 2 H2O <=> L-Ornithine + CO2 + 2 Ammonia (R13308, EC 3.5.3.27). Catalysed by arginine dihydrolase: OVN18_05350.

## Reaction sequence 16
1. L-Glutamate <=> N-Acetyl-L-glutamate. Acetyl-CoA + L-Glutamate <=> CoA + N-Acetyl-L-glutamate (R00259, EC 2.3.1.1). Catalysed by amino-acid N-acetyltransferase: OVN18_03650; glutamate N-acetyltransferase / amino-acid N-acetyltransferase: argJ (OVN18_00270).
2. N-Acetyl-L-glutamate <=> N-Acetyl-L-glutamate 5-phosphate. ATP + N-Acetyl-L-glutamate <=> ADP + N-Acetyl-L-glutamate 5-phosphate (R02649, EC 2.7.2.8). Catalysed by acetylglutamate kinase: argB (OVN18_00265).
3. N-Acetyl-L-glutamate 5-phosphate <=> N-Acetyl-L-glutamate 5-semialdehyde. N-Acetyl-L-glutamate 5-semialdehyde + Orthophosphate + NADP+ <=> N-Acetyl-L-glutamate 5-phosphate + NADPH + H+ (R03443, EC 1.2.1.38). Catalysed by N-acetyl-gamma-glutamyl-phosphate reductase: argC (OVN18_00275).
4. N-Acetyl-L-glutamate 5-semialdehyde <=> N-Acetylornithine. N-Acetylornithine + 2-Oxoglutarate <=> N-Acetyl-L-glutamate 5-semialdehyde + L-Glutamate (R02283, EC 2.6.1.11). Catalysed by acetylornithine/N-succinyldiaminopimelate aminotransferase: OVN18_00260.
5. N-Acetylornithine <=> L-Ornithine. N-Acetylornithine + L-Glutamate <=> L-Ornithine + N-Acetyl-L-glutamate (R02282, EC 2.3.1.35). Catalysed by glutamate N-acetyltransferase / amino-acid N-acetyltransferase: argJ.

## Reaction sequence 17
1. IMP <=> Xanthosine 5'-phosphate. IMP + NAD+ + H2O <=> Xanthosine 5'-phosphate + NADH + H+ (R01130, EC 1.1.1.205). Catalysed by IMP dehydrogenase: guaB (OVN18_06830), OVN18_06840.
2. Xanthosine 5'-phosphate <=> GMP. ATP + Xanthosine 5'-phosphate + Ammonia <=> AMP + Diphosphate + GMP (R01230, EC 6.3.5.2). Catalysed by GMP synthase (glutamine-hydrolysing): guaA (OVN18_06855). Alternatively: ATP + Xanthosine 5'-phosphate + L-Glutamine + H2O <=> AMP + Diphosphate + GMP + L-Glutamate (R01231, EC 6.3.5.2). Catalysed by GMP synthase (glutamine-hydrolysing): guaA.
3. GMP <=> GDP. ATP + GMP <=> ADP + GDP (R00332, EC 2.7.4.8). Catalysed by guanylate kinase: gmk (OVN18_11770).
4. GDP <=> GTP. ATP + GDP <=> ADP + GTP (R00330, EC 2.7.4.6). Catalysed by nucleoside-diphosphate kinase: ndk.

## Reaction sequence 18
1. UMP <=> UDP. ATP + UMP <=> ADP + UDP (R00158, EC 2.7.4.22). Catalysed by uridylate kinase: pyrH (OVN18_09025).
2. UDP <=> UTP. ATP + UDP <=> ADP + UTP (R00156, EC 2.7.4.6). Catalysed by nucleoside-diphosphate kinase: ndk.
3. UTP <=> CTP. ATP + UTP + Ammonia <=> ADP + Orthophosphate + CTP (R00571, EC 6.3.4.2). Catalysed by CTP synthase: OVN18_00170. Alternatively: ATP + UTP + L-Glutamine + H2O <=> ADP + Orthophosphate + CTP + L-Glutamate (R00573, EC 6.3.4.2). Catalysed by CTP synthase: OVN18_00170.
4. CTP <=> CDP. ATP + CDP <=> ADP + CTP (R00570, EC 2.7.4.6). Catalysed by nucleoside-diphosphate kinase: ndk.

## Reaction sequence 19
1. Pantothenate <=> D-4'-Phosphopantothenate. ATP + Pantothenate <=> ADP + D-4'-Phosphopantothenate (R03018, EC 2.7.1.33). Catalysed by type I pantothenate kinase: coaA (OVN18_06740).
2. D-4'-Phosphopantothenate <=> (R)-4'-Phosphopantothenoyl-L-cysteine. CTP + D-4'-Phosphopantothenate + L-Cysteine <=> CMP + Diphosphate + (R)-4'-Phosphopantothenoyl-L-cysteine (R04231, EC 6.3.2.5). Catalysed by phosphopantothenoylcysteine decarboxylase / phosphopantothenate---cysteine ligase: coaBC (OVN18_11780).
3. (R)-4'-Phosphopantothenoyl-L-cysteine <=> Pantetheine 4'-phosphate. (R)-4'-Phosphopantothenoyl-L-cysteine <=> Pantetheine 4'-phosphate + CO2 (R03269, EC 4.1.1.36). Catalysed by phosphopantothenoylcysteine decarboxylase / phosphopantothenate---cysteine ligase: coaBC.
4. Pantetheine 4'-phosphate <=> Dephospho-CoA. ATP + Pantetheine 4'-phosphate <=> Diphosphate + Dephospho-CoA (R03035, EC 2.7.7.3). Catalysed by pantetheine-phosphate adenylyltransferase: coaD (OVN18_01270).
5. Dephospho-CoA <=> CoA. ATP + Dephospho-CoA <=> ADP + CoA (R00130, EC 2.7.1.24). Catalysed by dephospho-CoA kinase: coaE (OVN18_11930).

## Reaction sequence 20 (genes listed for only part of it)
1. Oxaloacetate + Propanoyl-CoA <=> 2-Methylcitrate. Reaction R00931. No gene is listed for this step.
2. 2-Methylcitrate <=> 2-Methyl-trans-aconitate. Reaction R11263. No gene is listed for this step.
3. 2-Methyl-trans-aconitate <=> (Z)-But-2-ene-1,2,3-tricarboxylate. Reaction R11264. No gene is listed for this step.
* Alternative to steps 2-3: 2-Methylcitrate <=> (Z)-But-2-ene-1,2,3-tricarboxylate. 2-Methylcitrate <=> (Z)-But-2-ene-1,2,3-tricarboxylate + H2O (R04424, EC 4.2.1.79). Catalysed by 2-methylcitrate dehydratase: OVN18_07915.
4. (Z)-But-2-ene-1,2,3-tricarboxylate <=> (2S,3R)-3-Hydroxybutane-1,2,3-tricarboxylate. Reaction R04425. No gene is listed for this step.
5. (2S,3R)-3-Hydroxybutane-1,2,3-tricarboxylate <=> Succinate. (2S,3R)-3-Hydroxybutane-1,2,3-tricarboxylate <=> Pyruvate + Succinate (R00409, EC 4.1.3.30). Catalysed by isocitrate/methylisocitrate lyase: aceA (OVN18_05330); methylisocitrate lyase: prpB (OVN18_07920).
6. Succinate <=> Fumarate. Reaction R02164 (sdhA, OVN18_02575, sdhC, sdhD), as in step 8 of reaction sequence 2.
7. Fumarate <=> (S)-Malate. Reaction R01082 (OVN18_08330), as in step 9 of reaction sequence 2.
8. (S)-Malate <=> Oxaloacetate. Reaction R00361 (OVN18_02955), as in step 10 of reaction sequence 2.

## Reaction sequence 21
1. IMP <=> N6-(1,2-Dicarboxyethyl)-AMP. GTP + IMP + L-Aspartate <=> GDP + Orthophosphate + N6-(1,2-Dicarboxyethyl)-AMP (R01135, EC 6.3.4.4). Catalysed by adenylosuccinate synthase: OVN18_04170.
2. N6-(1,2-Dicarboxyethyl)-AMP <=> AMP. N6-(1,2-Dicarboxyethyl)-AMP <=> Fumarate + AMP (R01083, EC 4.3.2.2). Catalysed by adenylosuccinate lyase: purB.
3. AMP <=> ADP. ATP + AMP <=> 2 ADP (R00127, EC 2.7.4.3). Catalysed by adenylate kinase: OVN18_06675.
4. ADP <=> ATP. ATP + NDP <=> ADP + Nucleoside triphosphate (R00331, EC 2.7.4.6). Catalysed by nucleoside-diphosphate kinase: ndk.

## Reaction sequence 22
1. alpha-D-Glucose <=> alpha-D-Glucose 6-phosphate. Reaction R01786 (OVN18_10895, OVN18_12705), as in step 1 of reaction sequence 4. Alternatively: Reaction R02189 (OVN18_11290), as in step 1 of reaction sequence 4.
2. alpha-D-Glucose 6-phosphate <=> D-Glucose 1-phosphate. D-Glucose 1-phosphate <=> alpha-D-Glucose 6-phosphate (R00959, EC 5.4.2.2). Catalysed by phosphoglucomutase: pgm (OVN18_05950).
3. D-Glucose 1-phosphate <=> UDP-glucose. UTP + D-Glucose 1-phosphate <=> Diphosphate + UDP-glucose (R00289, EC 2.7.7.9). Catalysed by UTP--glucose-1-phosphate uridylyltransferase: galU (OVN18_07640).

## Reaction sequence 23
1. Glycine + Lipoylprotein <=> [Protein]-S8-aminomethyldihydrolipoyllysine + CO2 (R03425, EC 1.4.4.2). Catalysed by glycine cleavage system P protein (glycine dehydrogenase): gcvP (OVN18_01750).
2. [Protein]-S8-aminomethyldihydrolipoyllysine + Tetrahydrofolate <=> Dihydrolipoylprotein + 5,10-Methylenetetrahydrofolate + Ammonia (R04125, EC 2.1.2.10). Catalysed by glycine cleavage system T protein (aminomethyltransferase): gcvT (OVN18_01760).
3. Dihydrolipoylprotein <=> Lipoylprotein. Dihydrolipoylprotein + NAD+ <=> Lipoylprotein + NADH + H+ (R03815, EC 1.8.1.4). Catalysed by dihydrolipoyl dehydrogenase: lpdA.
4. From the substrate of step 2: Glycine + Tetrahydrofolate <=> Ammonia + 5,10-Methylenetetrahydrofolate. Glycine + Tetrahydrofolate + NAD+ <=> 5,10-Methylenetetrahydrofolate + Ammonia + CO2 + NADH + H+ (R01221, EC 1.4.1.27). Catalysed by glycine cleavage system P protein (glycine dehydrogenase): gcvP; dihydrolipoyl dehydrogenase: lpdA; glycine cleavage system T protein (aminomethyltransferase): gcvT; glycine cleavage system H protein: gcvH (OVN18_01755).

## Reaction sequence 24
1. D-Galactose <=> alpha-D-Galactose (R10619, EC 5.1.3.3). Catalysed by aldose 1-epimerase: OVN18_02930.
2. alpha-D-Galactose <=> alpha-D-Galactose 1-phosphate. ATP + alpha-D-Galactose <=> ADP + alpha-D-Galactose 1-phosphate (R01092, EC 2.7.1.6). Catalysed by galactokinase: galK (OVN18_02945).
3. alpha-D-Galactose 1-phosphate + UDP-glucose <=> UDP-alpha-D-galactose + D-Glucose 1-phosphate. UDP-glucose + alpha-D-Galactose 1-phosphate <=> D-Glucose 1-phosphate + UDP-alpha-D-galactose (R00955, EC 2.7.7.12). Catalysed by UDPglucose--hexose-1-phosphate uridylyltransferase: galT (OVN18_02940).
4. UDP-alpha-D-galactose <=> UDP-glucose. UDP-glucose <=> UDP-alpha-D-galactose (R00291, EC 5.1.3.2). Catalysed by UDP-glucose 4-epimerase: galE (OVN18_02230), OVN18_02300.

## Reaction sequence 25
1. 3-Methyl-2-oxobutanoic acid + Acetyl-CoA <=> alpha-Isopropylmalate. alpha-Isopropylmalate + CoA <=> Acetyl-CoA + 3-Methyl-2-oxobutanoic acid + H2O (R01213, EC 2.3.3.13). Catalysed by 2-isopropylmalate synthase: leuA (OVN18_11015).
2. alpha-Isopropylmalate => (2R,3S)-3-Isopropylmalate. alpha-Isopropylmalate <=> 2-Isopropylmaleate + H2O (R03968, EC 4.2.1.33). Catalysed by 3-isopropylmalate/(R)-2-methylmalate dehydratase large subunit: leuC (OVN18_01355); 3-isopropylmalate/(R)-2-methylmalate dehydratase small subunit: leuD (OVN18_01350). Then: (2R,3S)-3-Isopropylmalate <=> 2-Isopropylmaleate + H2O (R04001, EC 4.2.1.33). Catalysed by 3-isopropylmalate/(R)-2-methylmalate dehydratase large subunit: leuC; 3-isopropylmalate/(R)-2-methylmalate dehydratase small subunit: leuD.
3. (2R,3S)-3-Isopropylmalate <=> 4-Methyl-2-oxopentanoate. (2R,3S)-3-Isopropylmalate + NAD+ <=> (2S)-2-Isopropyl-3-oxosuccinate + NADH + H+ (R04426, EC 1.1.1.85). Catalysed by 3-isopropylmalate dehydrogenase: OVN18_01845. Then: 4-Methyl-2-oxopentanoate + CO2 <=> (2S)-2-Isopropyl-3-oxosuccinate (R01652). Non-enzymatic.

## Reaction sequence 26
1. Octanoyl-[acp] <=> [Lipoyl-carrier protein E2]-N6-octanoyl-L-lysine. Octanoyl-[acp] + Lipoyl-carrier protein E2 <=> [Lipoyl-carrier protein E2]-N6-octanoyl-L-lysine + Acyl-carrier protein (R12427, EC 2.3.1.181). Catalysed by lipoyl(octanoyl) transferase: lipB (OVN18_11335).
2. [Lipoyl-carrier protein E2]-N6-octanoyl-L-lysine <=> Enzyme N6-(dihydrolipoyl)lysine. [Lipoyl-carrier protein E2]-N6-octanoyl-L-lysine + [Fe-S] cluster scaffold protein carrying a [4Fe-4S]2+ cluster + 2 S-Adenosyl-L-methionine + 2 Reduced [2Fe-2S] ferredoxin + 8 H+ <=> Enzyme N6-(dihydrolipoyl)lysine + [Fe-S] cluster scaffold protein + 2 Hydrogen sulfide + 4 Fe2+ + 2 L-Methionine + 2 5'-Deoxyadenosine + 2 Oxidized [2Fe-2S] ferredoxin (R12423, EC 2.8.1.8). Catalysed by lipoyl synthase: lipA (OVN18_11330).
3. From the substrate of step 1: Octanoyl-[acp] <=> [Glycine cleavage system H]-N6-octanoyl-L-lysine. Octanoyl-[acp] + Glycine cleavage system H <=> [Glycine cleavage system H]-N6-octanoyl-L-lysine + Acyl-carrier protein (R12428, EC 2.3.1.181). Catalysed by lipoyl(octanoyl) transferase: lipB.
4. [Glycine cleavage system H]-N6-octanoyl-L-lysine <=> Dihydrolipoylprotein. [Glycine cleavage system H]-N6-octanoyl-L-lysine + [Fe-S] cluster scaffold protein carrying a [4Fe-4S]2+ cluster + 2 S-Adenosyl-L-methionine + 2 Reduced [2Fe-2S] ferredoxin + 8 H+ <=> Dihydrolipoylprotein + [Fe-S] cluster scaffold protein + 2 Hydrogen sulfide + 4 Fe2+ + 2 L-Methionine + 2 5'-Deoxyadenosine + 2 Oxidized [2Fe-2S] ferredoxin (R12424, EC 2.8.1.8). Catalysed by lipoyl synthase: lipA.

## Reaction sequence 27
1. 3-Phospho-D-glycerate <=> 3-Phosphonooxypyruvate. 3-Phospho-D-glycerate + NAD+ <=> 3-Phosphonooxypyruvate + NADH + H+ (R01513, EC 1.1.1.95). Catalysed by D-3-phosphoglycerate dehydrogenase / 2-oxoglutarate reductase: serA (OVN18_01865).
2. 3-Phosphonooxypyruvate <=> O-Phospho-L-serine. O-Phospho-L-serine + 2-Oxoglutarate <=> 3-Phosphonooxypyruvate + L-Glutamate (R04173, EC 2.6.1.52). Catalysed by phosphoserine aminotransferase: serC (OVN18_07265).
3. O-Phospho-L-serine <=> L-Serine. O-Phospho-L-serine + H2O <=> L-Serine + Orthophosphate (R00582, EC 3.1.3.3). Catalysed by phosphoserine phosphatase: serB (OVN18_12100).

## Reaction sequence 28
1. Dimethylallyl diphosphate + Isopentenyl diphosphate <=> Geranyl diphosphate. Dimethylallyl diphosphate + Isopentenyl diphosphate <=> Diphosphate + Geranyl diphosphate (R01658, EC 2.5.1.1). Catalysed by geranylgeranyl diphosphate synthase, type I: OVN18_12675; geranylgeranyl diphosphate synthase, type II: OVN18_04480.
2. Geranyl diphosphate + Isopentenyl diphosphate <=> trans,trans-Farnesyl diphosphate. Geranyl diphosphate + Isopentenyl diphosphate <=> Diphosphate + trans,trans-Farnesyl diphosphate (R02003, EC 2.5.1.10). Catalysed by geranylgeranyl diphosphate synthase, type I: OVN18_12675; geranylgeranyl diphosphate synthase, type II: OVN18_04480.
3. trans,trans-Farnesyl diphosphate + Isopentenyl diphosphate <=> Geranylgeranyl diphosphate. trans,trans-Farnesyl diphosphate + Isopentenyl diphosphate <=> Diphosphate + Geranylgeranyl diphosphate (R02061, EC 2.5.1.29). Catalysed by geranylgeranyl diphosphate synthase, type I: OVN18_12675; geranylgeranyl diphosphate synthase, type II: OVN18_04480.

## Reaction sequence 29
1. L-Glutamate <=> L-Glutamyl 5-phosphate. ATP + L-Glutamate <=> ADP + L-Glutamyl 5-phosphate (R00239, EC 2.7.2.11). Catalysed by glutamate 5-kinase: proB (OVN18_00870).
2. L-Glutamyl 5-phosphate <=> L-Glutamate 5-semialdehyde. L-Glutamate 5-semialdehyde + Orthophosphate + NADP+ <=> L-Glutamyl 5-phosphate + NADPH + H+ (R03313, EC 1.2.1.41). Catalysed by glutamate-5-semialdehyde dehydrogenase: OVN18_00865.
3. L-Glutamate 5-semialdehyde <=> (S)-1-Pyrroline-5-carboxylate. L-Glutamate 5-semialdehyde <=> (S)-1-Pyrroline-5-carboxylate + H2O (R03314). Non-enzymatic.
4. (S)-1-Pyrroline-5-carboxylate <=> L-Proline. L-Proline + NADP+ <=> (S)-1-Pyrroline-5-carboxylate + NADPH + H+ (R01251, EC 1.5.1.2). Catalysed by pyrroline-5-carboxylate reductase: proC (OVN18_06220).

## Reaction sequence 30
1. D-Fructose 6-phosphate <=> D-Mannose 6-phosphate. D-Mannose 6-phosphate <=> D-Fructose 6-phosphate (R00772, EC 5.3.1.8). Catalysed by mannose-6-phosphate isomerase: manA (OVN18_02240).
2. D-Mannose 6-phosphate <=> D-Mannose 1-phosphate (R01818, EC 5.4.2.8). Catalysed by phosphomannomutase: OVN18_02200, OVN18_02490.
3. D-Mannose 1-phosphate <=> GDP-mannose. GTP + D-Mannose 1-phosphate <=> Diphosphate + GDP-mannose (R00885, EC 2.7.7.13). Catalysed by mannose-1-phosphate guanylyltransferase: OVN18_02555.

## Reaction sequence 31
1. L-Serine <=> O-Acetyl-L-serine. L-Serine + Acetyl-CoA <=> O-Acetyl-L-serine + CoA (R00586, EC 2.3.1.30). Catalysed by serine O-acetyltransferase: cysE (OVN18_03885).
2. O-Acetyl-L-serine + Hydrogen sulfide <=> L-Cysteine. O-Acetyl-L-serine + Hydrogen sulfide <=> L-Cysteine + Acetate (R00897, EC 2.5.1.47). Catalysed by cysteine synthase: cysK (OVN18_03890).

## Reaction sequence 32
1. Acetyl-CoA <=> Acetyl phosphate. Acetyl-CoA + Orthophosphate <=> CoA + Acetyl phosphate (R00230, EC 2.3.1.8). Catalysed by phosphate acetyltransferase: pta (OVN18_03015).
2. Acetyl phosphate <=> Acetate. ATP + Acetate <=> ADP + Acetyl phosphate (R00315, EC 2.7.2.1). Catalysed by acetate kinase: OVN18_03010.

## Reaction sequence 33
1. L-Proline <=> (S)-1-Pyrroline-5-carboxylate. L-Proline + Quinone <=> (S)-1-Pyrroline-5-carboxylate + Hydroquinone (R01253, EC 1.5.5.2). Catalysed by RHH-type transcriptional regulator, proline utilization regulon repressor / proline dehydrogenase / delta 1-pyrroline-5-carboxylate dehydrogenase: OVN18_05295.
2. (S)-1-Pyrroline-5-carboxylate <=> L-Glutamate 5-semialdehyde. L-Glutamate 5-semialdehyde <=> (S)-1-Pyrroline-5-carboxylate + H2O (R03314). Non-enzymatic.
3. L-Glutamate 5-semialdehyde <=> L-Glutamate. L-Glutamate 5-semialdehyde + NADP+ + H2O <=> L-Glutamate + NADPH + H+ (R13148, EC 1.2.1.88). Catalysed by RHH-type transcriptional regulator, proline utilization regulon repressor / proline dehydrogenase / delta 1-pyrroline-5-carboxylate dehydrogenase: OVN18_05295.

## Reaction sequence 34 (genes listed for only part of it)
1. Palmitoyl-CoA <=> trans-Hexadec-2-enoyl-CoA. Palmitoyl-CoA + FAD <=> trans-Hexadec-2-enoyl-CoA + FADH2 (R01279, EC 1.3.3.6). Catalysed by acyl-CoA oxidase: OVN18_03830.
2. trans-Hexadec-2-enoyl-CoA <=> (S)-3-Hydroxyhexadecanoyl-CoA. (S)-3-Hydroxyhexadecanoyl-CoA <=> trans-Hexadec-2-enoyl-CoA + H2O (R04738, EC 4.2.1.17). Catalysed by enoyl-CoA hydratase: OVN18_06085.
3. (S)-3-Hydroxyhexadecanoyl-CoA <=> 3-Oxopalmitoyl-CoA. Reaction R04737. No gene is listed for this step.
4. 3-Oxopalmitoyl-CoA <=> Tetradecanoyl-CoA + Acetyl-CoA. Tetradecanoyl-CoA + Acetyl-CoA <=> CoA + 3-Oxopalmitoyl-CoA (R03991, EC 2.3.1.16). Catalysed by acetyl-CoA acyltransferase: OVN18_11485.
5. Tetradecanoyl-CoA <=> trans-Tetradec-2-enoyl-CoA. Tetradecanoyl-CoA + FAD <=> trans-Tetradec-2-enoyl-CoA + FADH2 (R03990, EC 1.3.3.6). Catalysed by acyl-CoA oxidase: OVN18_03830.
6. trans-Tetradec-2-enoyl-CoA <=> (S)-3-Hydroxytetradecanoyl-CoA. (S)-3-Hydroxytetradecanoyl-CoA <=> trans-Tetradec-2-enoyl-CoA + H2O (R04740, EC 4.2.1.17). Catalysed by enoyl-CoA hydratase: OVN18_06085.
7. (S)-3-Hydroxytetradecanoyl-CoA <=> 3-Oxotetradecanoyl-CoA. Reaction R04739. No gene is listed for this step.
8. 3-Oxotetradecanoyl-CoA <=> Lauroyl-CoA + Acetyl-CoA. Lauroyl-CoA + Acetyl-CoA <=> CoA + 3-Oxotetradecanoyl-CoA (R03858, EC 2.3.1.16). Catalysed by acetyl-CoA acyltransferase: OVN18_11485.
9. Lauroyl-CoA <=> 2-trans-Dodecenoyl-CoA. Lauroyl-CoA + FAD <=> 2-trans-Dodecenoyl-CoA + FADH2 (R03857, EC 1.3.3.6). Catalysed by acyl-CoA oxidase: OVN18_03830.
10. 2-trans-Dodecenoyl-CoA <=> (S)-3-Hydroxydodecanoyl-CoA. (S)-3-Hydroxydodecanoyl-CoA <=> 2-trans-Dodecenoyl-CoA + H2O (R04170, EC 4.2.1.17). Catalysed by enoyl-CoA hydratase: OVN18_06085.
11. (S)-3-Hydroxydodecanoyl-CoA <=> 3-Oxododecanoyl-CoA. Reaction R04741. No gene is listed for this step.
12. 3-Oxododecanoyl-CoA <=> Decanoyl-CoA + Acetyl-CoA. Decanoyl-CoA + Acetyl-CoA <=> CoA + 3-Oxododecanoyl-CoA (R04742, EC 2.3.1.16). Catalysed by acetyl-CoA acyltransferase: OVN18_11485.
13. Decanoyl-CoA <=> trans-Dec-2-enoyl-CoA. Decanoyl-CoA + FAD <=> trans-Dec-2-enoyl-CoA + FADH2 (R04754, EC 1.3.3.6). Catalysed by acyl-CoA oxidase: OVN18_03830.
14. trans-Dec-2-enoyl-CoA <=> (S)-Hydroxydecanoyl-CoA. (S)-Hydroxydecanoyl-CoA <=> trans-Dec-2-enoyl-CoA + H2O (R04744, EC 4.2.1.17). Catalysed by enoyl-CoA hydratase: OVN18_06085.
15. (S)-Hydroxydecanoyl-CoA <=> 3-Oxodecanoyl-CoA. Reaction R04743. No gene is listed for this step.
16. 3-Oxodecanoyl-CoA <=> Octanoyl-CoA + Acetyl-CoA. Octanoyl-CoA + Acetyl-CoA <=> CoA + 3-Oxodecanoyl-CoA (R03778, EC 2.3.1.16). Catalysed by acetyl-CoA acyltransferase: OVN18_11485.
17. Octanoyl-CoA <=> trans-Oct-2-enoyl-CoA. Octanoyl-CoA + FAD <=> trans-Oct-2-enoyl-CoA + FADH2 (R03777, EC 1.3.3.6). Catalysed by acyl-CoA oxidase: OVN18_03830.
18. trans-Oct-2-enoyl-CoA <=> (S)-3-Hydroxyoctanoyl-CoA. (S)-3-Hydroxyoctanoyl-CoA <=> trans-Oct-2-enoyl-CoA + H2O (R04746, EC 4.2.1.17). Catalysed by enoyl-CoA hydratase: OVN18_06085.
19. (S)-3-Hydroxyoctanoyl-CoA <=> 3-Oxooctanoyl-CoA. Reaction R04745. No gene is listed for this step.
20. 3-Oxooctanoyl-CoA <=> Hexanoyl-CoA + Acetyl-CoA. Hexanoyl-CoA + Acetyl-CoA <=> CoA + 3-Oxooctanoyl-CoA (R04747, EC 2.3.1.16). Catalysed by acetyl-CoA acyltransferase: OVN18_11485.
21. Hexanoyl-CoA <=> trans-Hex-2-enoyl-CoA. Hexanoyl-CoA + FAD <=> trans-Hex-2-enoyl-CoA + FADH2 (R04751, EC 1.3.3.6). Catalysed by acyl-CoA oxidase: OVN18_03830.
22. trans-Hex-2-enoyl-CoA <=> (S)-Hydroxyhexanoyl-CoA. (S)-Hydroxyhexanoyl-CoA <=> trans-Hex-2-enoyl-CoA + H2O (R04749, EC 4.2.1.17). Catalysed by enoyl-CoA hydratase: OVN18_06085.
23. (S)-Hydroxyhexanoyl-CoA <=> 3-Oxohexanoyl-CoA. Reaction R04748. No gene is listed for this step.
24. 3-Oxohexanoyl-CoA <=> Butanoyl-CoA + Acetyl-CoA. Acetyl-CoA + Butanoyl-CoA <=> CoA + 3-Oxohexanoyl-CoA (R01177, EC 2.3.1.16, 2.3.1.9). Catalysed by acetyl-CoA C-acetyltransferase: OVN18_10535; acetyl-CoA acyltransferase: OVN18_11485.
25. Butanoyl-CoA <=> Crotonoyl-CoA. Butanoyl-CoA + FAD <=> FADH2 + Crotonoyl-CoA (R01175, EC 1.3.3.6). Catalysed by acyl-CoA oxidase: OVN18_03830.
26. Crotonoyl-CoA <=> (S)-3-Hydroxybutanoyl-CoA. (S)-3-Hydroxybutanoyl-CoA <=> Crotonoyl-CoA + H2O (R03026, EC 4.2.1.17). Catalysed by enoyl-CoA hydratase: OVN18_06085.
27. (S)-3-Hydroxybutanoyl-CoA <=> Acetoacetyl-CoA. Reaction R01975. No gene is listed for this step.
28. Acetoacetyl-CoA <=> Acetyl-CoA. 2 Acetyl-CoA <=> CoA + Acetoacetyl-CoA (R00238, EC 2.3.1.16, 2.3.1.9). Catalysed by acetyl-CoA C-acetyltransferase: OVN18_10535; acetyl-CoA acyltransferase: OVN18_11485.

## Reaction sequence 35 (genes listed for only part of it)
1. GTP <=> Formamidopyrimidine nucleoside triphosphate. GTP + H2O <=> Formamidopyrimidine nucleoside triphosphate (R00428, EC 3.5.4.16). Catalysed by GTP cyclohydrolase IA: OVN18_03745.
2. Formamidopyrimidine nucleoside triphosphate <=> 2,5-Diaminopyrimidine nucleoside triphosphate. Formamidopyrimidine nucleoside triphosphate + H2O <=> 2,5-Diaminopyrimidine nucleoside triphosphate + Formate (R05046, EC 3.5.4.16). Catalysed by GTP cyclohydrolase IA: OVN18_03745.
3. 2,5-Diaminopyrimidine nucleoside triphosphate <=> 2,5-Diamino-6-(5'-triphosphoryl-3',4'-trihydroxy-2'-oxopentyl)-amino-4-oxopyrimidine (R05048, EC 3.5.4.16). Catalysed by GTP cyclohydrolase IA: OVN18_03745.
4. 2,5-Diamino-6-(5'-triphosphoryl-3',4'-trihydroxy-2'-oxopentyl)-amino-4-oxopyrimidine <=> 7,8-Dihydroneopterin 3'-triphosphate. 7,8-Dihydroneopterin 3'-triphosphate + H2O <=> 2,5-Diamino-6-(5'-triphosphoryl-3',4'-trihydroxy-2'-oxopentyl)-amino-4-oxopyrimidine (R04639, EC 3.5.4.16). Catalysed by GTP cyclohydrolase IA: OVN18_03745.
5. 7,8-Dihydroneopterin 3'-triphosphate <=> Dihydroneopterin phosphate. Reaction R04638. No gene is listed for this step.
6. Dihydroneopterin phosphate <=> 7,8-Dihydroneopterin. Reaction R04621. No gene is listed for this step.
7. 7,8-Dihydroneopterin <=> 6-(Hydroxymethyl)-7,8-dihydropterin. 7,8-Dihydroneopterin <=> Glycolaldehyde + 6-(Hydroxymethyl)-7,8-dihydropterin (R03504, EC 4.1.2.25). Catalysed by 7,8-dihydroneopterin aldolase/epimerase/oxygenase: folB (OVN18_03735).
8. 6-(Hydroxymethyl)-7,8-dihydropterin <=> 6-Hydroxymethyl-7,8-dihydropterin diphosphate. ATP + 6-(Hydroxymethyl)-7,8-dihydropterin <=> AMP + 6-Hydroxymethyl-7,8-dihydropterin diphosphate (R03503, EC 2.7.6.3). Catalysed by 2-amino-4-hydroxy-6-hydroxymethyldihydropteridine diphosphokinase: folK (OVN18_03730).
9. From the product of step 7: 6-(Hydroxymethyl)-7,8-dihydropterin <=> Dihydropteroate. 6-(Hydroxymethyl)-7,8-dihydropterin + 4-Aminobenzoate <=> Dihydropteroate + H2O (R03066, EC 2.5.1.15). Catalysed by dihydropteroate synthase: folP (OVN18_03740).
10. From the product of step 8: 6-Hydroxymethyl-7,8-dihydropterin diphosphate <=> Dihydropteroate. 6-Hydroxymethyl-7,8-dihydropterin diphosphate + 4-Aminobenzoate <=> Diphosphate + Dihydropteroate (R03067, EC 2.5.1.15). Catalysed by dihydropteroate synthase: folP.
11. Dihydropteroate <=> Dihydrofolate. ATP + Dihydropteroate + L-Glutamate <=> ADP + Orthophosphate + Dihydrofolate (R02237, EC 6.3.2.12, 6.3.2.17). Catalysed by dihydrofolate synthase / folylpolyglutamate synthase: OVN18_00925.
12. Dihydrofolate <=> Tetrahydrofolate. Reaction R00936 or R00939. No gene is listed for this step.

## Reaction sequence 36 (genes listed for only part of it)
1. L-Glutamate <=> L-Glutamyl-tRNA(Glu). tRNA(Glu) + L-Glutamate + ATP <=> L-Glutamyl-tRNA(Glu) + Diphosphate + AMP (R05578, EC 6.1.1.17). Catalysed by glutamyl-tRNA synthetase: gltX (OVN18_01690).
2. L-Glutamyl-tRNA(Glu) <=> (S)-4-Amino-5-oxopentanoate. L-Glutamyl-tRNA(Glu) + NADPH + H+ <=> (S)-4-Amino-5-oxopentanoate + tRNA(Glu) + NADP+ (R04109, EC 1.2.1.70). Catalysed by glutamyl-tRNA reductase: OVN18_05150.
3. (S)-4-Amino-5-oxopentanoate <=> 5-Aminolevulinate. 5-Aminolevulinate <=> (S)-4-Amino-5-oxopentanoate (R02272, EC 5.4.3.8). Catalysed by glutamate-1-semialdehyde 2,1-aminomutase: OVN18_05185, OVN18_08120.
4. 5-Aminolevulinate <=> Porphobilinogen. 2 5-Aminolevulinate <=> Porphobilinogen + 2 H2O (R00036, EC 4.2.1.24). Catalysed by porphobilinogen synthase: hemB (OVN18_05180).
5. Porphobilinogen <=> Hydroxymethylbilane. 4 Porphobilinogen + H2O <=> Hydroxymethylbilane + 4 Ammonia (R00084, EC 2.5.1.61). Catalysed by hydroxymethylbilane synthase: hemC (OVN18_05175).
6. Hydroxymethylbilane <=> Uroporphyrinogen III. Reaction R03165. No gene is listed for this step.
7. Uroporphyrinogen III <=> Coproporphyrinogen III. Uroporphyrinogen III <=> Coproporphyrinogen III + 4 CO2 (R03197, EC 4.1.1.37). Catalysed by uroporphyrinogen decarboxylase: hemE (OVN18_05155).
8. Coproporphyrinogen III <=> Protoporphyrinogen IX. Reaction R03220 or R06895. No gene is listed for this step.
9. Protoporphyrinogen IX <=> Protoporphyrin. Protoporphyrinogen IX + 3 Oxygen <=> Protoporphyrin + 3 Hydrogen peroxide (R03222, EC 1.3.3.4). Catalysed by protoporphyrinogen/coproporphyrinogen III oxidase: OVN18_05160.
10. Protoporphyrin <=> Heme. Protoporphyrin + Fe2+ <=> Heme + 2 H+ (R00310, EC 4.98.1.1). Catalysed by protoporphyrin/coproporphyrin ferrochelatase: OVN18_05170.

## Reaction sequence 37 (genes listed for only part of it)
1. Chorismate <=> Isochorismate (R01717, EC 5.4.4.2). Catalysed by isochorismate synthase: OVN18_03360.
2. Isochorismate <=> 2-Succinyl-5-enolpyruvyl-6-hydroxy-3-cyclohexene-1-carboxylate. Isochorismate + 2-Oxoglutarate <=> 2-Succinyl-5-enolpyruvyl-6-hydroxy-3-cyclohexene-1-carboxylate + CO2 (R08165, EC 2.2.1.9). Catalysed by 2-succinyl-5-enolpyruvyl-6-hydroxy-3-cyclohexene-1-carboxylate synthase: menD (OVN18_03375).
3. 2-Succinyl-5-enolpyruvyl-6-hydroxy-3-cyclohexene-1-carboxylate <=> (1R,6R)-6-Hydroxy-2-succinylcyclohexa-2,4-diene-1-carboxylate. Reaction R08166. No gene is listed for this step.
4. (1R,6R)-6-Hydroxy-2-succinylcyclohexa-2,4-diene-1-carboxylate <=> 2-Succinylbenzoate. 2-Succinylbenzoate + H2O <=> (1R,6R)-6-Hydroxy-2-succinylcyclohexa-2,4-diene-1-carboxylate (R04031, EC 4.2.1.113). Catalysed by o-succinylbenzoate synthase: OVN18_03435.
5. 2-Succinylbenzoate <=> 2-Succinylbenzoyl-CoA. ATP + 2-Succinylbenzoate + CoA <=> AMP + Diphosphate + 2-Succinylbenzoyl-CoA (R04030, EC 6.2.1.26). Catalysed by o-succinylbenzoate---CoA ligase: OVN18_03415.
6. 2-Succinylbenzoyl-CoA <=> 1,4-Dihydroxy-2-naphthoyl-CoA. 2-Succinylbenzoyl-CoA <=> 1,4-Dihydroxy-2-naphthoyl-CoA + H2O (R07263, EC 4.1.3.36). Catalysed by naphthoate synthase: OVN18_03430.
7. 1,4-Dihydroxy-2-naphthoyl-CoA <=> 1,4-Dihydroxy-2-naphthoate. Reaction R07262. No gene is listed for this step.
8. 1,4-Dihydroxy-2-naphthoate + all-trans-Polyprenyl diphosphate <=> Demethylmenaquinol. all-trans-Polyprenyl diphosphate + 1,4-Dihydroxy-2-naphthoate <=> Demethylmenaquinol + Diphosphate + CO2 (R10757, EC 2.5.1.74). Catalysed by 1,4-dihydroxy-2-naphthoate polyprenyltransferase: OVN18_03410.
9. Demethylmenaquinol <=> Menaquinol. Demethylmenaquinol + S-Adenosyl-L-methionine <=> Menaquinol + S-Adenosyl-L-homocysteine (R09736, EC 2.1.1.163). Catalysed by demethylmenaquinone methyltransferase / 2-methoxy-6-polyprenyl-1,4-benzoquinol methylase: OVN18_03355.

## Reaction sequence 38
1. L-Aspartate <=> 4-Phospho-L-aspartate. Reaction R00480 (OVN18_02980), as in step 1 of reaction sequence 7.
2. 4-Phospho-L-aspartate <=> L-Aspartate 4-semialdehyde. Reaction R02291 (OVN18_02975), as in step 2 of reaction sequence 7.
3. L-Aspartate 4-semialdehyde <=> L-Homoserine. Reaction R01773 (OVN18_10260), as in step 3 of reaction sequence 13. Alternatively: Reaction R01775 (OVN18_10260), as in step 3 of reaction sequence 13.
4. L-Homoserine <=> O-Succinyl-L-homoserine. Succinyl-CoA + L-Homoserine <=> CoA + O-Succinyl-L-homoserine (R01777, EC 2.3.1.46). Catalysed by homoserine O-acetyltransferase/O-succinyltransferase: OVN18_10105.
5. O-Succinyl-L-homoserine <=> L-Cystathionine. O-Succinyl-L-homoserine + L-Cysteine <=> L-Cystathionine + Succinate (R03260, EC 2.5.1.48). Catalysed by cystathionine gamma-synthase: OVN18_03125.
6. From the product of step 3: L-Homoserine <=> O-Phospho-L-homoserine. Reaction R01771 (thrB), as in step 4 of reaction sequence 13.

Name of this pathway: Metabolic pathways - Microcella daejeonensis
KEGG pathway mdb01100
